Base excision repair - Escherichia coli O17:K52:H18 UMN026 (ExPEC)
KEGG pathway eum03410
Organism: Escherichia coli O17:K52:H18 UMN026 (ExPEC) (Prokaryotes > Bacteria > Enterobacteria > Escherichia)
Derived from the reference map by orthology, which does not show that the pathway is active here.
Class: Genetic Information Processing > Replication and repair

## Genes
nth (ECUMN_1924): DNA glycosylase and apyrimidinic (AP) lyase (endonuclease III) [K10773; EC 3.2.2.-, 4.2.99.18]
ung (ECUMN_2905): uracil-DNA-glycosylase [K03648; EC 3.2.2.27]
mutY (ECUMN_3316): adenine DNA glycosylase [K03575; EC 3.2.2.31]
mutM (ECUMN_4149): formamidopyrimidine/5-formyluracil/5-hydroxymethyluracil DNA glycosylase [K10563; EC 3.2.2.23, 4.2.99.18]
nei (ECUMN_0792): endonuclease VIII; 5-formyluracil/5-hydroxymethyluracil DNA glycosylase [K05522; EC 3.2.2.-, 4.2.99.18]
alkA (ECUMN_2406): 3-methyl-adenine DNA glycosylase II [K01247; EC 3.2.2.21]
tag (ECUMN_4061): 3-methyl-adenine DNA glycosylase I, constitutive [K01246; EC 3.2.2.20]
ygjF (ECUMN_3552): G/U mismatch-specific DNA glycosylase [K03649; EC 3.2.2.28]
xthA (ECUMN_2038): exonuclease III [K01142; EC 3.1.11.2]
nfo (ECUMN_2495): endonuclease IV with intrinsic 3'-5' exonuclease activity [K01151; EC 3.1.21.2]
polA (ECUMN_4387): fused DNA polymerase I 5'->3' exonuclease; 3'->5' polymerase; 3'->5' exonuclease [K02335; EC 2.7.7.7]
recJ (ECUMN_3234): ssDNA exonuclease, 5'--> 3'-specific [K07462; EC 3.1.-.-]
ligA (ECUMN_2733): DNA ligase, NAD(+)-dependent [K01972; EC 6.5.1.2]
ligB (ECUMN_4162): DNA ligase, NAD(+)-dependent [K01972; EC 6.5.1.2]
